Microbial metabolism in diverse environments - Yimella sp. cx-51 (part 1 of 2)
KEGG pathway yim01120
Organism: Yimella sp. cx-51 (Prokaryotes > Bacteria > Actinomycetota > Yimella)
Derived from the reference map by orthology, which does not show that the pathway is active here.
Class: Pathway map

Pentose phosphate pathway (Pentose phosphate cycle) (module M00004, complete in this genome)
1. beta-D-Glucose 6-phosphate <=> D-Glucono-1,5-lactone 6-phosphate. beta-D-Glucose 6-phosphate + NADP+ <=> D-Glucono-1,5-lactone 6-phosphate + NADPH + H+ (R02736, EC 1.1.1.363, 1.1.1.49). Catalysed by glucose-6-phosphate 1-dehydrogenase: zwf (J5M86_02515), J5M86_07020, J5M86_13685. Alternatively: beta-D-Glucose 6-phosphate + NAD+ <=> D-Glucono-1,5-lactone 6-phosphate + NADH + H+ (R10907, EC 1.1.1.363). Catalysed by glucose-6-phosphate 1-dehydrogenase: zwf, J5M86_07020, J5M86_13685.
2. D-Glucono-1,5-lactone 6-phosphate <=> 6-Phospho-D-gluconate. D-Glucono-1,5-lactone 6-phosphate + H2O <=> 6-Phospho-D-gluconate (R02035, EC 3.1.1.31). Catalysed by 6-phosphogluconolactonase: pgl (J5M86_07010).
3. 6-Phospho-D-gluconate <=> D-Ribulose 5-phosphate. 6-Phospho-D-gluconate + NADP+ <=> D-Ribulose 5-phosphate + CO2 + NADPH + H+ (R01528, EC 1.1.1.44). Catalysed by 6-phosphogluconate dehydrogenase: gnd (J5M86_00015). Alternatively: 6-Phospho-D-gluconate + NAD+ <=> D-Ribulose 5-phosphate + CO2 + NADH + H+ (R10221, EC 1.1.1.343). Catalysed by 6-phosphogluconate dehydrogenase: gnd.
4. D-Ribulose 5-phosphate <=> D-Xylulose 5-phosphate (R01529, EC 5.1.3.1). Catalysed by ribulose-phosphate 3-epimerase: rpe (J5M86_06645).
5. From the product of step 3: D-Ribulose 5-phosphate <=> D-Ribose 5-phosphate. D-Ribose 5-phosphate <=> D-Ribulose 5-phosphate (R01056, EC 5.3.1.6). Catalysed by ribose 5-phosphate isomerase B: J5M86_09920.
6. D-Ribose 5-phosphate + D-Xylulose 5-phosphate <=> Sedoheptulose 7-phosphate + D-Glyceraldehyde 3-phosphate. Sedoheptulose 7-phosphate + D-Glyceraldehyde 3-phosphate <=> D-Ribose 5-phosphate + D-Xylulose 5-phosphate (R01641, EC 2.2.1.1). Catalysed by transketolase: J5M86_07035.
7. Sedoheptulose 7-phosphate + D-Glyceraldehyde 3-phosphate <=> D-Erythrose 4-phosphate + D-Fructose 6-phosphate (R08575, EC 2.2.1.2). Catalysed by transaldolase: tal (J5M86_07030).
8. D-Erythrose 4-phosphate + D-Xylulose 5-phosphate <=> D-Fructose 6-phosphate + D-Glyceraldehyde 3-phosphate. D-Fructose 6-phosphate + D-Glyceraldehyde 3-phosphate <=> D-Erythrose 4-phosphate + D-Xylulose 5-phosphate (R01067, EC 2.2.1.1). Catalysed by transketolase: J5M86_07035.
9. D-Fructose 6-phosphate <=> alpha-D-Glucose 6-phosphate. alpha-D-Glucose 6-phosphate <=> D-Fructose 6-phosphate (R13199, EC 5.3.1.9). Catalysed by glucose-6-phosphate isomerase: J5M86_07025; glucose/mannose-6-phosphate isomerase: J5M86_04370.
10. alpha-D-Glucose 6-phosphate <=> beta-D-Glucose 6-phosphate (R02739, EC 5.3.1.9). Catalysed by glucose-6-phosphate isomerase: J5M86_07025; glucose/mannose-6-phosphate isomerase: J5M86_04370.

Phosphate acetyltransferase-acetate kinase pathway, acetyl-CoA => acetate (module M00579, complete in this genome)
1. Acetyl-CoA <=> Acetyl phosphate. Acetyl-CoA + Orthophosphate <=> CoA + Acetyl phosphate (R00230, EC 2.3.1.8). Catalysed by phosphate acetyltransferase: pta (J5M86_01020).
2. Acetyl phosphate <=> Acetate. ATP + Acetate <=> ADP + Acetyl phosphate (R00315, EC 2.7.2.1). Catalysed by acetate kinase: J5M86_01015.

CAM (Crassulacean acid metabolism), dark (module M00168, complete in this genome)
1. Phosphoenolpyruvate + CO2 <=> Oxaloacetate. Orthophosphate + Oxaloacetate <=> H2O + Phosphoenolpyruvate + CO2 (R00345, EC 4.1.1.31). Catalysed by phosphoenolpyruvate carboxylase: ppc (J5M86_13805).
2. Oxaloacetate <=> (S)-Malate. (S)-Malate + NAD+ <=> Oxaloacetate + NADH + H+ (R00342, EC 1.1.1.37). Catalysed by malate dehydrogenase: J5M86_03680.

Reductive citrate cycle (Arnon-Buchanan cycle) (module M00173, partly present)
1. Acetyl-CoA <=> Pyruvate. 2 Reduced ferredoxin + Acetyl-CoA + CO2 + 2 H+ <=> 2 Oxidized ferredoxin + Pyruvate + CoA (R01196, EC 1.2.7.11). Catalysed by 2-oxoglutarate/2-oxoacid ferredoxin oxidoreductase subunit alpha: J5M86_02735; 2-oxoglutarate/2-oxoacid ferredoxin oxidoreductase subunit beta: J5M86_02730.
2. Pyruvate <=> Phosphoenolpyruvate. ATP + Pyruvate + H2O <=> AMP + Phosphoenolpyruvate + Orthophosphate (R00199, EC 2.7.9.2). Catalysed by pyruvate, water dikinase: ppsA (J5M86_11860).
3. Phosphoenolpyruvate <=> Oxaloacetate. Reaction R00345 (ppc), as in step 1 of module M00168.
4. Oxaloacetate <=> (S)-Malate. Reaction R00342 (J5M86_03680), as in step 2 of module M00168.
5. (S)-Malate <=> Fumarate. (S)-Malate <=> Fumarate + H2O (R01082, EC 4.2.1.2). Catalysed by fumarate hydratase, class I: J5M86_11490; fumarate hydratase, class II: J5M86_01260.
6. Fumarate <=> Succinate. Quinone + Succinate <=> Hydroquinone + Fumarate (R02164, EC 1.3.5.1). Catalysed by succinate dehydrogenase flavoprotein subunit: J5M86_03820; succinate dehydrogenase iron-sulfur subunit: J5M86_03825, J5M86_14000; succinate dehydrogenase cytochrome b subunit: J5M86_03815, J5M86_14010.
7. Succinate <=> Succinyl-CoA. ATP + Succinate + CoA <=> ADP + Orthophosphate + Succinyl-CoA (R00405, EC 6.2.1.5). Catalysed by succinyl-CoA synthetase alpha subunit: sucD (J5M86_03640); succinyl-CoA synthetase beta subunit: sucC (J5M86_03635).
8. Succinyl-CoA <=> 2-Oxoglutarate. 2 Reduced ferredoxin + Succinyl-CoA + CO2 + 2 H+ <=> 2 Oxidized ferredoxin + 2-Oxoglutarate + CoA (R01197, EC 1.2.7.11, 1.2.7.3). Catalysed by 2-oxoglutarate/2-oxoacid ferredoxin oxidoreductase subunit alpha: J5M86_02735; 2-oxoglutarate/2-oxoacid ferredoxin oxidoreductase subunit beta: J5M86_02730.
9. 2-Oxoglutarate <=> Isocitrate. Isocitrate + NADP+ <=> 2-Oxoglutarate + CO2 + NADPH + H+ (R00267, EC 1.1.1.42). Catalysed by isocitrate dehydrogenase: J5M86_03690.
10. Isocitrate <=> cis-Aconitate. Isocitrate <=> cis-Aconitate + H2O (R01900, EC 4.2.1.3). Catalysed by aconitate hydratase: acnA (J5M86_08600).
11. cis-Aconitate <=> Citrate. Citrate <=> cis-Aconitate + H2O (R01325, EC 4.2.1.3). Catalysed by aconitate hydratase: acnA.
12. Citrate <=> (3S)-Citryl-CoA. Reaction R01322. No gene is listed for this step.
13. (3S)-Citryl-CoA <=> Oxaloacetate + Acetyl-CoA. Reaction R00354. No gene is listed for this step.

Reductive pentose phosphate cycle (Calvin cycle) (module M00165, partly present)
1. CO2 + D-Ribulose 1,5-bisphosphate <=> 3-Phospho-D-glycerate. Reaction R00024. No gene is listed for this step.
2. 3-Phospho-D-glycerate <=> 3-Phospho-D-glyceroyl phosphate. ATP + 3-Phospho-D-glycerate <=> ADP + 3-Phospho-D-glyceroyl phosphate (R01512, EC 2.7.2.3). Catalysed by phosphoglycerate kinase: J5M86_06990.
3. 3-Phospho-D-glyceroyl phosphate <=> D-Glyceraldehyde 3-phosphate. D-Glyceraldehyde 3-phosphate + Orthophosphate + NAD+ <=> 3-Phospho-D-glyceroyl phosphate + NADH + H+ (R01061, EC 1.2.1.12). Catalysed by glyceraldehyde 3-phosphate dehydrogenase (phosphorylating): gap (J5M86_06985).
4. D-Glyceraldehyde 3-phosphate <=> Glycerone phosphate (R01015, EC 5.3.1.1). Catalysed by triosephosphate isomerase (TIM): J5M86_06995.
5. D-Glyceraldehyde 3-phosphate + Glycerone phosphate <=> D-Fructose 1,6-bisphosphate. D-Fructose 1,6-bisphosphate <=> Glycerone phosphate + D-Glyceraldehyde 3-phosphate (R01068, EC 4.1.2.13). Catalysed by fructose-bisphosphate aldolase, class II: fbaA (J5M86_12795).
6. D-Fructose 1,6-bisphosphate <=> D-Fructose 6-phosphate. D-Fructose 1,6-bisphosphate + H2O <=> D-Fructose 6-phosphate + Orthophosphate (R00762, EC 3.1.3.11). Catalysed by fructose-1,6-bisphosphatase II: glpX (J5M86_11435).
7. D-Fructose 6-phosphate + D-Glyceraldehyde 3-phosphate <=> D-Erythrose 4-phosphate + D-Xylulose 5-phosphate. Reaction R01067 (J5M86_07035), as in step 8 of module M00004.
8. D-Erythrose 4-phosphate + Glycerone phosphate <=> Sedoheptulose 1,7-bisphosphate. Sedoheptulose 1,7-bisphosphate <=> Glycerone phosphate + D-Erythrose 4-phosphate (R01829, EC 4.1.2.13). Catalysed by fructose-bisphosphate aldolase, class II: fbaA.
9. From the product of step 7: D-Erythrose 4-phosphate + D-Fructose 6-phosphate <=> Sedoheptulose 7-phosphate + D-Glyceraldehyde 3-phosphate. Reaction R08575 (tal), as in step 7 of module M00004.
10. From the product of step 8: Sedoheptulose 1,7-bisphosphate <=> Sedoheptulose 7-phosphate. Reaction R01845. No gene is listed for this step.
11. Sedoheptulose 7-phosphate + D-Glyceraldehyde 3-phosphate <=> D-Ribose 5-phosphate + D-Xylulose 5-phosphate. Reaction R01641 (J5M86_07035), as in step 6 of module M00004.
12. D-Ribose 5-phosphate <=> D-Ribulose 5-phosphate. Reaction R01056 (J5M86_09920), as in step 5 of module M00004.
13. From the product of step 11: D-Xylulose 5-phosphate <=> D-Ribulose 5-phosphate. Reaction R01529 (rpe), as in step 4 of module M00004.
14. D-Ribulose 5-phosphate <=> D-Ribulose 1,5-bisphosphate. Reaction R01523. No gene is listed for this step.

Phenylacetate degradation, phenylaxetate => acetyl-CoA/succinyl-CoA (module M00878, partly present)
1. Phenylacetic acid <=> Phenylacetyl-CoA. ATP + Phenylacetic acid + CoA <=> AMP + Diphosphate + Phenylacetyl-CoA (R02539, EC 6.2.1.30). Catalysed by phenylacetate-CoA ligase: paaF (J5M86_00845).
2. Phenylacetyl-CoA <=> 2-(1,2-Epoxy-1,2-dihydrophenyl)acetyl-CoA. Phenylacetyl-CoA + Oxygen + NADPH + H+ <=> 2-(1,2-Epoxy-1,2-dihydrophenyl)acetyl-CoA + H2O + NADP+ (R09838, EC 1.14.13.149). Catalysed by ring-1,2-phenylacetyl-CoA epoxidase subunit PaaA: paaA (J5M86_09660); ring-1,2-phenylacetyl-CoA epoxidase subunit PaaB: paaB (J5M86_09655); ring-1,2-phenylacetyl-CoA epoxidase subunit PaaC: paaC (J5M86_09650); ring-1,2-phenylacetyl-CoA epoxidase subunit PaaD: paaJ (J5M86_09645); ring-1,2-phenylacetyl-CoA epoxidase subunit PaaE: paaK (J5M86_09640).
3. 2-(1,2-Epoxy-1,2-dihydrophenyl)acetyl-CoA <=> 2-Oxepin-2(3H)-ylideneacetyl-CoA (R09837, EC 5.3.3.18). Catalysed by 2-(1,2-epoxy-1,2-dihydrophenyl)acetyl-CoA isomerase: J5M86_04385, J5M86_11145.
4. 2-Oxepin-2(3H)-ylideneacetyl-CoA <=> 3-Oxo-5,6-dehydrosuberyl-CoA semialdehyde. Reaction R09836. No gene is listed for this step.
5. 3-Oxo-5,6-dehydrosuberyl-CoA semialdehyde <=> 3-Oxo-5,6-dehydrosuberyl-CoA. Reaction R09820. No gene is listed for this step.
6. 3-Oxo-5,6-dehydrosuberyl-CoA <=> 5-Carboxy-2-pentenoyl-CoA. 3-Oxo-5,6-dehydrosuberyl-CoA + CoA <=> 5-Carboxy-2-pentenoyl-CoA + Acetyl-CoA (R09839, EC 2.3.1.223). Catalysed by 2-(1,2-epoxy-1,2-dihydrophenyl)acetyl-CoA isomerase: J5M86_04385, J5M86_11145.
7. 5-Carboxy-2-pentenoyl-CoA <=> (3S)-3-Hydroxyadipyl-CoA. 5-Carboxy-2-pentenoyl-CoA + H2O <=> (3S)-3-Hydroxyadipyl-CoA (R06942, EC 4.2.1.17). Catalysed by enoyl-CoA hydratase: J5M86_10280.
8. (3S)-3-Hydroxyadipyl-CoA <=> 3-Oxoadipyl-CoA. (3S)-3-Hydroxyadipyl-CoA + NAD+ <=> 3-Oxoadipyl-CoA + NADH + H+ (R06941, EC 1.1.1.157). Catalysed by 3-hydroxybutyryl-CoA dehydrogenase: J5M86_10405, J5M86_13055.
9. 3-Oxoadipyl-CoA <=> Succinyl-CoA. Succinyl-CoA + Acetyl-CoA <=> CoA + 3-Oxoadipyl-CoA (R00829, EC 2.3.1.16). Catalysed by acetyl-CoA acyltransferase: J5M86_08545.

F420 biosynthesis, archaea (module M00378, partly present)
1. 5-Amino-6-(1-D-ribitylamino)uracil <=> 5-Amino-5-(4-hydroxybenzyl)-6-(D-ribitylimino)-5,6-dihydrouracil. Reaction R12161. No gene is listed for this step.
2. 5-Amino-5-(4-hydroxybenzyl)-6-(D-ribitylimino)-5,6-dihydrouracil <=> 7,8-Didemethyl-8-hydroxy-5-deazariboflavin. Reaction R12162. No gene is listed for this step.
3. New starting compound: (2S)-2-Phospholactate <=> (2S)-Lactyl-2-diphospho-5'-guanosine. (2S)-2-Phospholactate + GTP <=> (2S)-Lactyl-2-diphospho-5'-guanosine + Diphosphate (R09397, EC 2.7.7.68). Catalysed by 2-phospho-L-lactate/phosphoenolpyruvate guanylyltransferase: cofC (J5M86_04825).
4. (2S)-Lactyl-2-diphospho-5'-guanosine + 7,8-Didemethyl-8-hydroxy-5-deazariboflavin <=> Coenzyme F420-0. 7,8-Didemethyl-8-hydroxy-5-deazariboflavin + (2S)-Lactyl-2-diphospho-5'-guanosine <=> Coenzyme F420-0 + GMP (R09398, EC 2.7.8.28). Catalysed by LPPG:FO 2-phospho-L-lactate transferase: J5M86_04320.
5. Coenzyme F420-0 <=> Coenzyme F420-1. Coenzyme F420-0 + GTP + L-Glutamate <=> Coenzyme F420-1 + GDP + Orthophosphate (R09399, EC 6.3.2.31). Catalysed by dehydro coenzyme F420 reductase / coenzyme F420-0:L-glutamate ligase / coenzyme F420-1:gamma-L-glutamate ligase: J5M86_04315.
6. Coenzyme F420-1 <=> Coenzyme F420. Coenzyme F420-1 + GTP + L-Glutamate <=> Coenzyme F420 + GDP + Orthophosphate (R09400, EC 6.3.2.34). Catalysed by dehydro coenzyme F420 reductase / coenzyme F420-0:L-glutamate ligase / coenzyme F420-1:gamma-L-glutamate ligase: J5M86_04315.

Assimilatory sulfate reduction, sulfate => H2S (module M00176, partly present)
1. Sulfate <=> Adenylyl sulfate. ATP + Sulfate <=> Diphosphate + Adenylyl sulfate (R00529, EC 2.7.7.4). Catalysed by sulfate adenylyltransferase subunit 1: J5M86_11945; sulfate adenylyltransferase subunit 2: cysD (J5M86_11950); sulfate adenylyltransferase: cysC (J5M86_11955).
2. Adenylyl sulfate <=> 3'-Phosphoadenylyl sulfate. Reaction R00509. No gene is listed for this step.
3. 3'-Phosphoadenylyl sulfate <=> Sulfite. Thioredoxin + 3'-Phosphoadenylyl sulfate <=> Thioredoxin disulfide + Sulfite + Adenosine 3',5'-bisphosphate (R02021, EC 1.8.4.8). Catalysed by phosphoadenosine phosphosulfate reductase: J5M86_05440.
4. Sulfite <=> Hydrogen sulfide. Hydrogen sulfide + 6 Oxidized ferredoxin + 3 H2O <=> Sulfite + 6 Reduced ferredoxin + 6 H+ (R00859, EC 1.8.7.1). Catalysed by sulfite reductase (ferredoxin): J5M86_05435.

Dissimilatory nitrate reduction, nitrate => ammonia (module M00530, partly present)
1. Nitrate <=> Nitrite. Nitrite + Acceptor + H2O <=> Nitrate + Reduced acceptor (R00798, EC 1.7.99.-). Catalysed by nitrate reductase / nitrite oxidoreductase, alpha subunit: J5M86_04460; nitrate reductase / nitrite oxidoreductase, beta subunit: narH (J5M86_04465); nitrate reductase gamma subunit: narI (J5M86_04475). Alternatively: Nitrate + Hydroquinone <=> Nitrite + Quinone + H2O (R09497, EC 1.7.5.1). Catalysed by nitrate reductase / nitrite oxidoreductase, alpha subunit: J5M86_04460; nitrate reductase / nitrite oxidoreductase, beta subunit: narH; nitrate reductase gamma subunit: narI.
2. Nitrite <=> Ammonia. Reaction R00787 or R05712. No gene is listed for this step.

Further reactions
* Acetyl-CoA <=> Malonyl-CoA. ATP + Acetyl-CoA + HCO3- <=> ADP + Orthophosphate + Malonyl-CoA (R00742, EC 6.4.1.2). Catalysed by acetyl-CoA/propionyl-CoA/long-chain acyl-CoA carboxylase, biotin carboxylase, biotin carboxyl carrier protein: J5M86_04005.
* 3-Hydroxypropionyl-CoA <=> Propenoyl-CoA. 3-Hydroxypropionyl-CoA <=> Propenoyl-CoA + H2O (R03045, EC 4.2.1.17). Catalysed by enoyl-CoA hydratase: J5M86_10280.
* Propanoyl-CoA <=> (S)-Methylmalonyl-CoA. ATP + Propanoyl-CoA + HCO3- <=> ADP + Orthophosphate + (S)-Methylmalonyl-CoA (R01859, EC 6.4.1.3). Catalysed by acetyl-CoA/propionyl-CoA/long-chain acyl-CoA carboxylase, biotin carboxylase, biotin carboxyl carrier protein: J5M86_04005; propionyl-CoA/long-chain acyl-CoA carboxylase carboxyl transferase subunit: J5M86_04125.
* (S)-Methylmalonyl-CoA <=> (R)-Methylmalonyl-CoA. (R)-Methylmalonyl-CoA <=> (S)-Methylmalonyl-CoA (R02765, EC 5.1.99.1). Catalysed by methylmalonyl-CoA/ethylmalonyl-CoA epimerase: mce (J5M86_10395).
* (R)-Methylmalonyl-CoA <=> Succinyl-CoA (R00833, EC 5.4.99.2). Catalysed by methylmalonyl-CoA mutase: J5M86_03245, scpA (J5M86_03250).
* Crotonoyl-CoA <=> (S)-3-Hydroxybutanoyl-CoA. (S)-3-Hydroxybutanoyl-CoA <=> Crotonoyl-CoA + H2O (R03026, EC 4.2.1.17). Catalysed by enoyl-CoA hydratase: J5M86_10280.
* Acetoacetyl-CoA <=> Acetyl-CoA. 2 Acetyl-CoA <=> CoA + Acetoacetyl-CoA (R00238, EC 2.3.1.16, 2.3.1.9). Catalysed by acetyl-CoA C-acetyltransferase: J5M86_03280, J5M86_10390, J5M86_12080; acetyl-CoA acyltransferase: J5M86_08545.
* (2S)-Ethylmalonyl-CoA <=> (2R)-Ethylmalonyl-CoA (R09979, EC 5.1.99.1). Catalysed by methylmalonyl-CoA/ethylmalonyl-CoA epimerase: mce.
* Oxaloacetate + Acetyl-CoA <=> Citrate. Citrate + CoA <=> Acetyl-CoA + H2O + Oxaloacetate (R00351, EC 2.3.3.1). Catalysed by citrate synthase: J5M86_11195.
* Isocitrate <=> Oxalosuccinate. Isocitrate + NADP+ <=> Oxalosuccinate + NADPH + H+ (R01899, EC 1.1.1.42). Catalysed by isocitrate dehydrogenase: J5M86_03690.
* Oxalosuccinate <=> 2-Oxoglutarate. Oxalosuccinate <=> 2-Oxoglutarate + CO2 (R00268, EC 1.1.1.42). Catalysed by isocitrate dehydrogenase: J5M86_03690.
* 2-Oxoglutarate <=> L-Glutamate. L-Glutamate + NADP+ + H2O <=> 2-Oxoglutarate + Ammonia + NADPH + H+ (R00248, EC 1.4.1.13, 1.4.1.3, 1.4.1.4). Catalysed by glutamate dehydrogenase (NAD(P)+): J5M86_13290; glutamate dehydrogenase (NADP+): gdhA (J5M86_00495); glutamate synthase (NADPH) large chain: gltB (J5M86_06760); glutamate synthase (NADPH) small chain: J5M86_06765.
* 5-Aminopentanoate <=> 5-Oxopentanoate. 5-Aminopentanoate + 2-Oxoglutarate <=> 5-Oxopentanoate + L-Glutamate (R02274, EC 2.6.1.48). Catalysed by 4-aminobutyrate aminotransferase / (S)-3-amino-2-methylpropionate transaminase / 5-aminovalerate transaminase: gabT (J5M86_14350).
* 5-Oxopentanoate <=> Glutarate. 5-Oxopentanoate + NAD+ + H2O <=> Glutarate + NADH + H+ (R02401, EC 1.2.1.20). Catalysed by succinate-semialdehyde dehydrogenase / glutarate-semialdehyde dehydrogenase: J5M86_03540, J5M86_05320.
* Glutaryl-CoA <=> Crotonoyl-CoA. Glutaryl-CoA + Electron-transferring flavoprotein <=> Crotonoyl-CoA + Reduced electron-transferring flavoprotein + CO2 (R02488, EC 1.3.8.6). Catalysed by glutaryl-CoA dehydrogenase: J5M86_13270.
* L-2-Aminoadipate 6-semialdehyde <=> L-2-Aminoadipate (R13037). Catalysed by L-aminoadipate-semialdehyde dehydrogenase: J5M86_13275.
* Glycine <=> L-Serine. 5,10-Methylenetetrahydrofolate + Glycine + H2O <=> Tetrahydrofolate + L-Serine (R00945, EC 2.1.2.1). Catalysed by glycine hydroxymethyltransferase: J5M86_00615, J5M86_10510.
* D-Glycerate <=> 2-Phospho-D-glycerate. D-Glycerate + ATP <=> 2-Phospho-D-glycerate + ADP (R08572, EC 2.7.1.165). Catalysed by glycerate 2-kinase: J5M86_08985, J5M86_13130.
* 2-Phospho-D-glycerate <=> Phosphoenolpyruvate. 2-Phospho-D-glycerate <=> Phosphoenolpyruvate + H2O (R00658, EC 4.2.1.11). Catalysed by enolase 1/2/3: eno (J5M86_03225).
* trans-Cinnamate <=> cis-3-(3-Carboxyethenyl)-3,5-cyclohexadiene-1,2-diol. trans-Cinnamate + Oxygen + NADH + H+ <=> cis-3-(3-Carboxyethenyl)-3,5-cyclohexadiene-1,2-diol + NAD+ (R06783, EC 1.14.12.19). Catalysed by 3-phenylpropionate/trans-cinnamate dioxygenase ferredoxin component: J5M86_07075.
* Acetate <=> Acetyl-CoA. ATP + Acetate + CoA <=> AMP + Diphosphate + Acetyl-CoA (R00235, EC 6.2.1.1). Catalysed by acetyl-CoA synthetase: J5M86_08690, acs (J5M86_10625).
* Formate + Tetrahydrofolate <=> 10-Formyltetrahydrofolate. Tetrahydrofolate + Formate + ATP <=> ADP + Orthophosphate + 10-Formyltetrahydrofolate (R00943, EC 6.3.4.3). Catalysed by formate--tetrahydrofolate ligase: J5M86_11295.
* 10-Formyltetrahydrofolate <=> 5,10-Methenyltetrahydrofolate. 5,10-Methenyltetrahydrofolate + H2O <=> 10-Formyltetrahydrofolate + H+ (R01655, EC 3.5.4.9). Catalysed by methylenetetrahydrofolate dehydrogenase (NADP+) / methenyltetrahydrofolate cyclohydrolase: J5M86_03670.
* 5,10-Methenyltetrahydrofolate <=> 5,10-Methylenetetrahydrofolate. 5,10-Methylenetetrahydrofolate + NADP+ <=> 5,10-Methenyltetrahydrofolate + NADPH (R01220, EC 1.5.1.5). Catalysed by methylenetetrahydrofolate dehydrogenase (NADP+) / methenyltetrahydrofolate cyclohydrolase: J5M86_03670.
* 5,10-Methylenetetrahydrofolate <=> 5-Methyltetrahydrofolate. 5-Methyltetrahydrofolate + NAD+ <=> 5,10-Methylenetetrahydrofolate + NADH + H+ (R07168, EC 1.5.1.54). Catalysed by methylenetetrahydrofolate reductase (NADH): metF (J5M86_08820).
* (2R)-O-Phospho-3-sulfolactate <=> (2R)-3-Sulfolactate. (2R)-O-Phospho-3-sulfolactate + H2O <=> (2R)-3-Sulfolactate + Orthophosphate (R05789, EC 3.1.3.71). Catalysed by 2-phosphosulfolactate phosphatase: J5M86_08940.
* (2R)-3-Sulfolactate <=> 3-Sulfopyruvate. (2R)-3-Sulfolactate + NAD+ <=> 3-Sulfopyruvate + NADH + H+ (R07136, EC 1.1.1.37). Catalysed by malate dehydrogenase: J5M86_03680.
* L-Aspartate <=> 4-Phospho-L-aspartate. ATP + L-Aspartate <=> ADP + 4-Phospho-L-aspartate (R00480, EC 2.7.2.4). Catalysed by aspartate kinase: J5M86_01580.
* 4-Phospho-L-aspartate <=> L-Aspartate 4-semialdehyde. L-Aspartate 4-semialdehyde + Orthophosphate + NADP+ <=> 4-Phospho-L-aspartate + NADPH + H+ (R02291, EC 1.2.1.11). Catalysed by aspartate-semialdehyde dehydrogenase: J5M86_01585, J5M86_01590.
* 3-Oxopropanoate <=> Acetyl-CoA. 3-Oxopropanoate + CoA + NAD+ <=> Acetyl-CoA + CO2 + NADH + H+ (R00705, EC 1.2.1.18, 1.2.1.27). Catalysed by malonate-semialdehyde dehydrogenase (acetylating) / methylmalonate-semialdehyde dehydrogenase: J5M86_13775.
* 3-Oxopropanoate <=> Acetyl-CoA. 3-Oxopropanoate + CoA + NADP+ <=> Acetyl-CoA + CO2 + NADPH + H+ (R00706, EC 1.2.1.18). Catalysed by malonate-semialdehyde dehydrogenase (acetylating) / methylmalonate-semialdehyde dehydrogenase: J5M86_13775.
* D-Fructose 6-phosphate <=> D-Fructose 1,6-bisphosphate. ATP + D-Fructose 6-phosphate <=> ADP + D-Fructose 1,6-bisphosphate (R00756, EC 2.7.1.11). Catalysed by ATP-dependent phosphofructokinase / diphosphate-dependent phosphofructokinase: J5M86_13705.
* 2-Oxo-2,3-dihydrofuran-5-acetate <=> 3-Oxoadipate. 2-Oxo-2,3-dihydrofuran-5-acetate + H2O <=> 3-Oxoadipate (R02991, EC 3.1.1.24). Catalysed by 3-oxoadipate enol-lactonase: J5M86_12475.
* (Z)-But-2-ene-1,2,3-tricarboxylate <=> (2S,3R)-3-Hydroxybutane-1,2,3-tricarboxylate. (2S,3R)-3-Hydroxybutane-1,2,3-tricarboxylate <=> (Z)-But-2-ene-1,2,3-tricarboxylate + H2O (R04425, EC 4.2.1.99). Catalysed by aconitate hydratase A / 2-methylisocitrate dehydratase: acnA.
* Acetaldehyde <=> Acetate. Acetaldehyde + NAD+ + H2O <=> Acetate + NADH + H+ (R00710, EC 1.2.1.3). Catalysed by aldehyde dehydrogenase (NAD+): J5M86_03955.
* Acetaldehyde <=> Acetate. Acetaldehyde + NADP+ + H2O <=> Acetate + NADPH + H+ (R00711, EC 1.2.1.-). Catalysed by aldehyde dehydrogenase: J5M86_03605.
* Glycolate <=> Glyoxylate. Glycolate + Oxygen <=> Glyoxylate + Hydrogen peroxide (R00475, EC 1.1.3.15). Catalysed by glycolate dehydrogenase FAD-linked subunit: J5M86_05675, J5M86_07870; glycolate dehydrogenase FAD-binding subunit: J5M86_05670; glycolate dehydrogenase iron-sulfur subunit: J5M86_05665.
* Glycolate <=> Glyoxylate. Glycolate + Acceptor <=> Glyoxylate + Reduced acceptor (R00476, EC 1.1.99.14). Catalysed by glycolate dehydrogenase FAD-linked subunit: J5M86_05675, J5M86_07870; glycolate dehydrogenase FAD-binding subunit: J5M86_05670; glycolate dehydrogenase iron-sulfur subunit: J5M86_05665.
* Fumarate + Acetoacetate <=> 4-Fumarylacetoacetate. Acetoacetate + Fumarate <=> 4-Fumarylacetoacetate + H2O (R01364, EC 3.7.1.2). Catalysed by fumarylacetoacetase: fahA (J5M86_04735).
* (S)-Malate <=> Glyoxylate. (S)-Malate + CoA <=> Acetyl-CoA + H2O + Glyoxylate (R00472, EC 2.3.3.9). Catalysed by malate synthase: aceB (J5M86_05000), J5M86_12135.
* Pyruvate <=> Phosphoenolpyruvate. ATP + Pyruvate <=> ADP + Phosphoenolpyruvate (R00200, EC 2.7.1.40). Catalysed by pyruvate kinase: pyk (J5M86_06770).
* Phosphoenolpyruvate <=> Enolpyruvoyl-2-diphospho-5'-guanosine. Phosphoenolpyruvate + GTP <=> Enolpyruvoyl-2-diphospho-5'-guanosine + Diphosphate (R12646, EC 2.7.7.105). Catalysed by 2-phospho-L-lactate/phosphoenolpyruvate guanylyltransferase: cofC.
* Enolpyruvoyl-2-diphospho-5'-guanosine + 7,8-Didemethyl-8-hydroxy-5-deazariboflavin <=> Dehydro coenzyme F420-0. Enolpyruvoyl-2-diphospho-5'-guanosine + 7,8-Didemethyl-8-hydroxy-5-deazariboflavin <=> GMP + Dehydro coenzyme F420-0 (R12648, EC 2.7.8.28). Catalysed by LPPG:FO 2-phospho-L-lactate transferase: J5M86_04320.
* Dehydro coenzyme F420-0 <=> Coenzyme F420-0. Coenzyme F420-0 + FMN <=> Dehydro coenzyme F420-0 + Reduced FMN (R12720, EC 1.3.8.17). Catalysed by dehydro coenzyme F420 reductase / coenzyme F420-0:L-glutamate ligase / coenzyme F420-1:gamma-L-glutamate ligase: J5M86_04315.
* Pyruvate <=> Acetyl-CoA. Pyruvate + CoA + NAD+ <=> Acetyl-CoA + CO2 + NADH + H+ (R00209, EC 1.2.1.104). Catalysed by pyruvate dehydrogenase E1 component: aceE (J5M86_06030); dihydrolipoyl dehydrogenase: lpdA (J5M86_06220), lpdA (J5M86_09055); pyruvate dehydrogenase E2 component (dihydrolipoyllysine-residue acetyltransferase): sucB (J5M86_09060).
* Succinate semialdehyde <=> Succinate. Succinate semialdehyde + NAD+ + H2O <=> Succinate + NADH + H+ (R00713, EC 1.2.1.16). Catalysed by succinate-semialdehyde dehydrogenase / glutarate-semialdehyde dehydrogenase: J5M86_03540, J5M86_05320.
